D-Alanine metabolism in Alkaliphilus metalliredigens QYMF
Subsystem of KBase model GCF_000016985.1, a genome-scale metabolic model of Alkaliphilus metalliredigens QYMF. It holds 3 reactions and 2 genes.
The model file names no subsystems; reactions are grouped by the subsystem or pathway that their identifiers have in BiGG, VMH, KEGG or MetaCyc, so a group may be only a fragment of its pathway.

reaction | equation | compartment | EC | gene rule | PMID
rxn00283_c0: alanine racemase | L-Alanine <-> D-Alanine | cytosol | 5.1.1.1 | AMET_RS20345 | -
rxn00849_c0: D-Alanine:2-oxoglutarate aminotransferase | 2-Oxoglutarate + D-Alanine <-> Pyruvate + D-Glutamate | cytosol | 2.6.1.21 | AMET_RS03870 | -
rxn00851_c0: D-AlanineD-Alanine ligase (ADP-forming) | ATP + 2 D-Alanine -> ADP + Phosphate + H+ + Ala-Ala | cytosol | 6.3.2.4 | - | -

Genes: AMET_RS03870, AMET_RS20345